Galactose metabolism in an organism or community that the file does not name
Subsystem of iCTH665 (maranasgroup/iCTH669), a genome-scale metabolic model of an organism or community that the file does not name. It holds 3 reactions and 3 genes.
The model file names no subsystems; reactions are grouped by the subsystem or pathway that their identifiers have in BiGG, VMH, KEGG or MetaCyc, so a group may be only a fragment of its pathway.

1. Phosphofructokinase (tagatose, UTP) (PFK_5), EC 2.7.1.11
   D Tagatose 6 phosphate c + UTP_c -> H plus c + D Tagatose 1 6 biphosphate c + UDP_c  (cytosol)
   Genes: GenBank_6__phosphofructokinase_Clo1313_0997 or GenBank_phosphofructokinase_Clo1313_1876

2. UTP-glucose-1-phosphate uridylyltransferase (GALU), EC 2.7.7.9
   Glucose 1 phosphate c + UTP_c + H plus c <-> PPi_c + UDP glucose c  (cytosol)
   Genes: GenBank_UTP__glucose__1__phosphate_uridylyltransferase_Clo1313_2847

3. Phosphofructokinase (tagatose, ITP) (PFK_6), EC 2.7.1.11
   ITP_c + D Tagatose 6 phosphate c -> H plus c + IDP_c + D Tagatose 1 6 biphosphate c  (cytosol)
   Genes: GenBank_6__phosphofructokinase_Clo1313_0997 or GenBank_phosphofructokinase_Clo1313_1876